1167 (emmaatlls/git_repository_emma): Transport
Organism: an organism or community that the file does not name
117 reactions and 55 genes.
The model file names no subsystems; reactions are grouped by the subsystem or pathway that their identifiers have in BiGG, VMH, KEGG or MetaCyc, so a group may be only a fragment of its pathway.

reaction | equation | compartment | EC | gene rule | PMID
ACMANAt2: N acetyl D mannosamine proton symport | N-Acetyl-D-mannosamine [extracellular space] + H+ [extracellular space] → N-Acetyl-D-mannosamine [cytosol] + H+ [cytosol] | several | - | - | -
ALAGLNtr: Dipeptide transport via ABC system ala-gln | Ala-Gln [extracellular space] + ATP [cytosol] + H2O [cytosol] → ADP [cytosol] + Ala-Gln [cytosol] + H+ [cytosol] + Phosphate [cytosol] | several | - | BDLOJB_02916 | -
ALAGLYtr: Dipeptide transport via ABC system ala-gly | L-alanylglycine [extracellular space] + ATP [cytosol] + H2O [cytosol] → ADP [cytosol] + L-alanylglycine [cytosol] + H+ [cytosol] + Phosphate [cytosol] | several | - | BDLOJB_02916 | -
ALAHIStr: Dipeptide transport via ABC system ala-his | Ala-His [extracellular space] + ATP [cytosol] + H2O [cytosol] → ADP [cytosol] + Ala-His [cytosol] + H+ [cytosol] + Phosphate [cytosol] | several | - | BDLOJB_02916 | -
ALALEUt: Dipeptide transport via ABC system ala-leu | Ala-Leu [extracellular space] + ATP [cytosol] + H2O [cytosol] → ADP [cytosol] + Ala-Leu [cytosol] + H+ [cytosol] + Phosphate [cytosol] | several | - | BDLOJB_02916 | -
ALATHRtr: Dipeptide transport via ABC system ala-thr | Ala-L-Thr-L [extracellular space] + ATP [cytosol] + H2O [cytosol] → ADP [cytosol] + Ala-L-Thr-L [cytosol] + H+ [cytosol] + Phosphate [cytosol] | several | - | BDLOJB_02916 | -
ALAabc: L-alanine transport via ABC system | L-Alanine [extracellular space] + ATP [cytosol] + H2O [cytosol] → ADP [cytosol] + L-Alanine [cytosol] + H+ [cytosol] + Phosphate [cytosol] | several | - | BDLOJB_00577 | -
ARBt2r: L-arabinose transport via proton symport | L-Arabinose [extracellular space] + H+ [extracellular space] → L-Arabinose [cytosol] + H+ [cytosol] | several | - | BDLOJB_01269 or BDLOJB_04752 | -
ASPabc: L-aspartate transport via ABC system | L-Aspartate [extracellular space] + ATP [cytosol] + H2O [cytosol] → ADP [cytosol] + L-Aspartate [cytosol] + H+ [cytosol] + Phosphate [cytosol] | several | 3.6.3.21 | BDLOJB_00577 | -
ASPt2r: L aspartate reversible transport via proton symport | L-Aspartate [extracellular space] + H+ [extracellular space] → L-Aspartate [cytosol] + H+ [cytosol] | several | - | BDLOJB_03020 | -
BTNt: Biotin ABC transporter | ATP [cytosol] + Biotin [extracellular space] + H2O [cytosol] → ADP [cytosol] + Biotin [cytosol] + H+ [cytosol] + Phosphate [cytosol] | several | - | BDLOJB_01515 | -
CCPpp: Cytochrome c peroxidase | 2 Ferrocytochrome c C42H53FeN8O6S2 [cytosol] + Hydrogen peroxide [periplasm] → 2 Ferricytochrome c C42H52FeN8O6S2 [cytosol] + 2 H2O [periplasm] | several | - | BDLOJB_01354 | -
CD2abc1: Cadmium transport out via ABC system | ATP [cytosol] + Cadmium [cytosol] + H2O [cytosol] → ADP [cytosol] + Cadmium [extracellular space] + H+ [cytosol] + Phosphate [cytosol] | several | 3.6.3.3, 3.6.3.46 | BDLOJB_04550 | -
CHLabc: Choline transport via ABC system | ATP [cytosol] + Choline [extracellular space] + H2O [cytosol] → ADP [cytosol] + Choline [cytosol] + H+ [cytosol] + Phosphate [cytosol] | several | - | BDLOJB_00577 or BDLOJB_03583 or BDLOJB_03949 or BDLOJB_04568 | -
CRO4t3: Chromate transport out via proton antiport | Chromate [cytosol] + H+ [extracellular space] → Chromate [extracellular space] + H+ [cytosol] | several | - | - | -
CYSabc: L-cysteine transport via ABC system | ATP [cytosol] + L-Cysteine [extracellular space] + H2O [cytosol] → ADP [cytosol] + L-Cysteine [cytosol] + H+ [cytosol] + Phosphate [cytosol] | several | 3.6.3.21 | BDLOJB_00577 or BDLOJB_01921 | -
Clt: Major Facilitator(MFS) TCDB:2.A.1.14.6 | Chloride [extracellular space] ⇌ Chloride [cytosol] | several | - | BDLOJB_00686 or BDLOJB_01231 | -
DDCAt2pp: Dodecanoate transport via proton symport | Dodecanoate (n-C12:0) [periplasm] + H+ [periplasm] → Dodecanoate (n-C12:0) [cytosol] + H+ [cytosol] | several | - | - | -
DEXTRINt2: Dextrin transport in via proton symport | Dextrin [extracellular space] + H+ [extracellular space] → Dextrin [cytosol] + H+ [cytosol] | several | - | - | -
DIPEPabc1: Dipeptide transport via ABC system  ala asp | Ala L asp L [extracellular space] + ATP [cytosol] + H2O [cytosol] → ADP [cytosol] + Ala L asp L [cytosol] + H+ [cytosol] + Phosphate [cytosol] | several | - | BDLOJB_02916 | -
DIPEPabc10: Dipeptide transport via ABC system  gly glu | ATP [cytosol] + Gly glu L [extracellular space] + H2O [cytosol] → ADP [cytosol] + Gly glu L [cytosol] + H+ [cytosol] + Phosphate [cytosol] | several | - | BDLOJB_02916 | -
DIPEPabc12: Dipeptide transport via ABC system  met ala | ATP [cytosol] + H2O [cytosol] + Met L ala L C8H16N2O3S [extracellular space] → ADP [cytosol] + H+ [cytosol] + Met L ala L C8H16N2O3S [cytosol] + Phosphate [cytosol] | several | - | BDLOJB_02916 | -
DIPEPabc13: Dipeptide transport via ABC system  gly asp | ATP [cytosol] + Gly asp L [extracellular space] + H2O [cytosol] → ADP [cytosol] + Gly asp L [cytosol] + H+ [cytosol] + Phosphate [cytosol] | several | - | BDLOJB_02916 | -
DIPEPabc14: Dipeptide transport via ABC system  gly pro L | ATP [cytosol] + Gly pro L C7H12N2O3 [extracellular space] + H2O [cytosol] → ADP [cytosol] + Gly pro L C7H12N2O3 [cytosol] + H+ [cytosol] + Phosphate [cytosol] | several | - | BDLOJB_02916 | -
DIPEPabc15: Dipeptide transport via ABC system  cgly | ATP [cytosol] + Cys Gly [extracellular space] + H2O [cytosol] → ADP [cytosol] + Cys Gly [cytosol] + H+ [cytosol] + Phosphate [cytosol] | several | - | BDLOJB_02916 | -
DIPEPabc3: Dipeptide transport via ABC system  ala glu | Ala L glu L [extracellular space] + ATP [cytosol] + H2O [cytosol] → ADP [cytosol] + Ala L glu L [cytosol] + H+ [cytosol] + Phosphate [cytosol] | several | - | BDLOJB_02916 | -
DIPEPabc8: Dipeptide transport via ABC system  gly asn | ATP [cytosol] + Gly asn L [extracellular space] + H2O [cytosol] → ADP [cytosol] + Gly asn L [cytosol] + H+ [cytosol] + Phosphate [cytosol] | several | - | BDLOJB_02916 | -
FE2abc: Iron (II) transport via ABC system | ATP [cytosol] + Fe2+ [extracellular space] + H2O [cytosol] → ADP [cytosol] + Fe2+ [cytosol] + H+ [cytosol] + Phosphate [cytosol] | several | - | BDLOJB_00042 or BDLOJB_02448 or BDLOJB_03401 or BDLOJB_03468 | -
FE3abc: Iron (III) transport via ABC system | ATP [cytosol] + Iron (Fe3+) [extracellular space] + H2O [cytosol] → ADP [cytosol] + Iron (Fe3+) [cytosol] + H+ [cytosol] + Phosphate [cytosol] | several | 3.6.3.30 | BDLOJB_01487 or BDLOJB_01515 or BDLOJB_01723 | -
FEDCabc: Iron  III  dicitrate transport via ABC system | ATP [cytosol] + 2 Citrate [extracellular space] + Iron (Fe3+) [extracellular space] + H2O [cytosol] → ADP [cytosol] + 2 Citrate [cytosol] + Iron (Fe3+) [cytosol] + H+ [cytosol] + Phosphate [cytosol] | several | - | BDLOJB_01486 | -
FRUt3: D-fructose transport in via proton symport (periplasm) | D-Fructose [periplasm] + H+ [periplasm] → D-Fructose [cytosol] + H+ [cytosol] | several | - | BDLOJB_04752 | -
FUMt2r: Fumarate reversible transport via symport | Fumarate [extracellular space] + H+ [extracellular space] → Fumarate [cytosol] + H+ [cytosol] | several | - | BDLOJB_00706 or BDLOJB_01513 | -
GALpts: Galactose transport via PTS | D-Galactose [extracellular space] + Phosphoenolpyruvate [cytosol] ⇌ D-Galactose 6-phosphate [cytosol] + Pyruvate [cytosol] | several | - | - | -
GALt2: D galactose transport in via proton symport | D-Galactose [extracellular space] + H+ [extracellular space] → D-Galactose [cytosol] + H+ [cytosol] | several | - | BDLOJB_00752 or BDLOJB_04752 | -
GLCNt2ir: D gluconate transport via proton symport | D Gluconate [extracellular space] + H+ [extracellular space] → D Gluconate [cytosol] + H+ [cytosol] | several | - | BDLOJB_02156 | -
GLCNt2r: D-gluconate transport via proton symport, reversible | D-Gluconate [extracellular space] + H+ [extracellular space] → D-Gluconate [cytosol] + H+ [cytosol] | several | - | BDLOJB_00554 or BDLOJB_02156 | -
GLCabc: D-glucose transport via ABC system | ATP [cytosol] + D-Glucose [extracellular space] + H2O [cytosol] → ADP [cytosol] + D-Glucose [cytosol] + H+ [cytosol] + Phosphate [cytosol] | several | 3.6.3.17 | BDLOJB_00410 | -
GLNabc: L-glutamine transport via ABC system | ATP [cytosol] + L-Glutamine [extracellular space] + H2O [cytosol] → ADP [cytosol] + L-Glutamine [cytosol] + H+ [cytosol] + Phosphate [cytosol] | several | 3.6.3.21 | BDLOJB_00577 | -
GLUCAN2abc: Glucan transport via ATP transporter | ATP [cytosol] + Beta-1,3/1,4-glucan (Barley, n=6, Glc beta1->3,4 Glc) [extracellular space] + H2O [cytosol] → ADP [cytosol] + Beta-1,3/1,4-glucan (Barley, n=6, Glc beta1->3,4 Glc) [cytosol] + H+ [cytosol] + Phosphate [cytosol] | several | - | - | -
GLUCANabc: Glucan transport via ATP transporter | ATP [cytosol] + Beta-1,3/1,4-glucan (Barley, n=4, Glc beta1->3,4 Glc) [extracellular space] + H2O [cytosol] → ADP [cytosol] + Beta-1,3/1,4-glucan (Barley, n=4, Glc beta1->3,4 Glc) [cytosol] + H+ [cytosol] + Phosphate [cytosol] | several | - | - | -
GLUabc: L-glutamate transport via ABC system | ATP [cytosol] + L-Glutamate [extracellular space] + H2O [cytosol] → ADP [cytosol] + L-Glutamate [cytosol] + H+ [cytosol] + Phosphate [cytosol] | several | 3.6.3.21 | BDLOJB_00577 | -
GLUt2r: L glutamate transport via proton symport  reversible | L-Glutamate [extracellular space] + H+ [extracellular space] → L-Glutamate [cytosol] + H+ [cytosol] | several | - | BDLOJB_03020 | -
GLUt4: Na+/glutamate symport | L-Glutamate [extracellular space] + Sodium [extracellular space] → L-Glutamate [cytosol] + Sodium [cytosol] | several | - | BDLOJB_00765 or BDLOJB_03020 | -
GLYBabc: Glycine betaine transport via ABC system | ATP [cytosol] + Glycine betaine [extracellular space] + H2O [cytosol] → ADP [cytosol] + Glycine betaine [cytosol] + H+ [cytosol] + Phosphate [cytosol] | several | - | BDLOJB_00577 or BDLOJB_03949 or BDLOJB_04568 | -
GLYCYSabc: Gly-Cys ABC transporters | ATP [cytosol] + Gly-Cys [extracellular space] + H2O [cytosol] → ADP [cytosol] + Gly-Cys [cytosol] + Phosphate [cytosol] | several | - | BDLOJB_02916 | -
GLYGLNtr: Dipeptide transport via ABC system gly-gln | ATP [cytosol] + Gly-Gln [extracellular space] + H2O [cytosol] → ADP [cytosol] + Gly-Gln [cytosol] + H+ [cytosol] + Phosphate [cytosol] | several | - | BDLOJB_02916 | -
GLYGLYGLNtr: Tripeptide transport | ATP [cytosol] + Glycine-glycine-glutamine tripeptide [extracellular space] + H2O [cytosol] → ADP [cytosol] + Glycine-glycine-glutamine tripeptide [cytosol] + H+ [cytosol] + Phosphate [cytosol] | several | - | BDLOJB_02916 | -
GLYLEUtr: Gly-Leu ABC transporters | ATP [cytosol] + Gly-Leu [extracellular space] + H2O [cytosol] → ADP [cytosol] + Gly-Leu [cytosol] + Phosphate [cytosol] | several | - | BDLOJB_02916 | -
GLYMETtr: Dipeptide transport via ABC system gly-met | ATP [cytosol] + Gly-Met [extracellular space] + H2O [cytosol] → ADP [cytosol] + Gly-Met [cytosol] + H+ [cytosol] + Phosphate [cytosol] | several | - | BDLOJB_02916 | -
GLYPHEtr: Gly-Phe ABC transporters | ATP [cytosol] + Gly-Phe [extracellular space] + H2O [cytosol] → ADP [cytosol] + Gly-Phe [cytosol] + Phosphate [cytosol] | several | - | BDLOJB_02916 | -
GLYTYRabc: Gly-Try ABC transporters | ATP [cytosol] + Gly-Tyr [extracellular space] + H2O [cytosol] → ADP [cytosol] + Gly-Tyr [cytosol] + Phosphate [cytosol] | several | - | BDLOJB_02916 | -
GTHRDt2_1: Glutathione transport | ATP [cytosol] + Reduced glutathione [extracellular space] + H2O [cytosol] → ADP [cytosol] + Reduced glutathione [cytosol] + H+ [cytosol] + Phosphate [cytosol] | several | - | BDLOJB_00577 or BDLOJB_01515 or BDLOJB_01921 | -
H2St1: H2s transport (diffusion) | Hydrogen sulfide [cytosol] ⇌ Hydrogen sulfide [extracellular space] | several | - | none (spontaneous) | -
HDCAt2pp: Hexadecanoate transport via proton symport | H+ [periplasm] + Hexadecanoate (n-C16:0) [periplasm] → H+ [cytosol] + Hexadecanoate (n-C16:0) [cytosol] | several | - | - | -
HISabc: L-histidine transport via ABC system | ATP [cytosol] + H2O [cytosol] + L-Histidine [extracellular space] → ADP [cytosol] + H+ [cytosol] + L-Histidine [cytosol] + Phosphate [cytosol] | several | 3.6.3.21 | BDLOJB_00577 or BDLOJB_01515 | -
HMPPtr: Hydroxymethl pyrimidine phosphate ABC transport | 4-Amino-5-hydroxymethyl-2-methylpyrimidine [extracellular space] + ATP [cytosol] + H2O [cytosol] → 4-Amino-5-hydroxymethyl-2-methylpyrimidine [cytosol] + ADP [cytosol] + H+ [cytosol] + Phosphate [cytosol] | several | - | BDLOJB_03839 | -
ILEabc: L-isoleucine transport via ABC system | ATP [cytosol] + H2O [cytosol] + L-Isoleucine [extracellular space] → ADP [cytosol] + H+ [cytosol] + L-Isoleucine [cytosol] + Phosphate [cytosol] | several | - | BDLOJB_00577 | -
Kabc: Potassium ABC transporter | ATP [cytosol] + H2O [cytosol] + Potassium [extracellular space] → ADP [cytosol] + H+ [cytosol] + Potassium [cytosol] + Phosphate [cytosol] | several | 3.6.3.10, 3.6.3.12 | BDLOJB_03574 or (BDLOJB_03573 and BDLOJB_03574 and BDLOJB_03575) | -
Kt1: Potassium transport via uniport (facilitated diffusion) | Potassium [extracellular space] ⇌ Potassium [cytosol] | several | - | BDLOJB_04430 | -
LEUabc: L-leucine transport via ABC system | ATP [cytosol] + H2O [cytosol] + L-Leucine [extracellular space] → ADP [cytosol] + H+ [cytosol] + L-Leucine [cytosol] + Phosphate [cytosol] | several | - | BDLOJB_00577 | -
LMN2abc: Laminoribiose transport via ABC-transporter | ATP [cytosol] + H2O [cytosol] + Laminaribiose [extracellular space] → ADP [cytosol] + H+ [cytosol] + Laminaribiose [cytosol] + Phosphate [cytosol] | several | - | - | -
LYSGLUGLYtr: Tripeptide transport | ATP [cytosol] + H2O [cytosol] + Lysine-glutamine-glycine tripeptide [extracellular space] → ADP [cytosol] + H+ [cytosol] + Lysine-glutamine-glycine tripeptide [cytosol] + Phosphate [cytosol] | several | - | BDLOJB_02916 | -
MALTHPabc | ATP [cytosol] + H2O [cytosol] + Maltoheptaose [extracellular space] → ADP [cytosol] + H+ [cytosol] + Maltoheptaose [cytosol] + Phosphate [cytosol] | several | - | - | -
MALTabc: Maltose transport via ABC system | ATP [cytosol] + H2O [cytosol] + Maltose [extracellular space] → ADP [cytosol] + H+ [cytosol] + Maltose [cytosol] + Phosphate [cytosol] | several | 3.6.3.19 | BDLOJB_00410 | -
MALt2r: L malate reversible transport via proton symport | H+ [extracellular space] + L-Malate [extracellular space] → H+ [cytosol] + L-Malate [cytosol] | several | - | BDLOJB_00706 or BDLOJB_01513 | -
MALt4: Namalate symporter | L-Malate [extracellular space] + Sodium [extracellular space] → L-Malate [cytosol] + Sodium [cytosol] | several | - | BDLOJB_01513 | -
MANTTRabc: Mannotetraose transport via ABC transporter | ATP [cytosol] + H2O [cytosol] + Mannotetraose [extracellular space] → ADP [cytosol] + H+ [cytosol] + Mannotetraose [cytosol] + Phosphate [cytosol] | several | - | - | -
METDabc: D-methionine transport via ABC system | ATP [cytosol] + H2O [cytosol] + D-Methionine [extracellular space] → ADP [cytosol] + H+ [cytosol] + D-Methionine [cytosol] + Phosphate [cytosol] | several | - | BDLOJB_00577 or BDLOJB_01921 or BDLOJB_03583 | -
METSabc: L methionine S oxide transport via ABC system | ATP [cytosol] + H2O [cytosol] + L Methionine S oxide [extracellular space] → ADP [cytosol] + H+ [cytosol] + L Methionine S oxide [cytosol] + Phosphate [cytosol] | several | - | BDLOJB_00577 or BDLOJB_03583 | -
METabc: L-methionine transport via ABC system | ATP [cytosol] + H2O [cytosol] + L-Methionine [extracellular space] → ADP [cytosol] + H+ [cytosol] + L-Methionine [cytosol] + Phosphate [cytosol] | several | - | BDLOJB_00577 or BDLOJB_01921 or BDLOJB_03583 | -
MGt5: Magnesium transport in/out via permease (no H+) | Magnesium [cytosol] ⇌ Magnesium [extracellular space] | several | - | BDLOJB_01538 or BDLOJB_01707 or BDLOJB_02348 or BDLOJB_04347 | -
MNabc: Manganese transport via ABC system | ATP [cytosol] + H2O [cytosol] + Manganese [extracellular space] → ADP [cytosol] + H+ [cytosol] + Manganese [cytosol] + Phosphate [cytosol] | several | 3.6.3.35 | BDLOJB_00688 | -
MNt2: Manganese transport in via proton symport | H+ [extracellular space] + Manganese [extracellular space] → H+ [cytosol] + Manganese [cytosol] | several | - | BDLOJB_02422 | -
OCDCEAt2pp: Octadecenoate transport via proton symport | H+ [periplasm] + Octadecenoate (n-C18:1) [periplasm] → H+ [cytosol] + Octadecenoate (n-C18:1) [cytosol] | several | - | - | -
PIabc: Phosphate transport via ABC system | ATP [cytosol] + H2O [cytosol] + Phosphate [extracellular space] → ADP [cytosol] + H+ [cytosol] + 2 Phosphate [cytosol] | several | 3.6.3.27 | BDLOJB_01989 | -
PPANA: Inorganic diphosphatase (sodium translocation) | H2O [cytosol] + Sodium [cytosol] + Diphosphate [cytosol] → H+ [cytosol] + Sodium [extracellular space] + 2 Phosphate [cytosol] | several | - | BDLOJB_02981 | -
PROabc: L-proline transport via ABC system | ATP [cytosol] + H2O [cytosol] + L-Proline [extracellular space] → ADP [cytosol] + H+ [cytosol] + Phosphate [cytosol] + L-Proline [cytosol] | several | - | BDLOJB_00577 or BDLOJB_01515 | -
PTRCabc: Putrescine transport via ABC system | ATP [cytosol] + H2O [cytosol] + Putrescine [extracellular space] → ADP [cytosol] + H+ [cytosol] + Phosphate [cytosol] + Putrescine [cytosol] | several | 3.6.3.31 | BDLOJB_01723 | -
AGMPTRCtpp: Agmatine/putrescine antiporter (periplasm) | Agmatine [periplasm] + Putrescine [cytosol] ⇌ Agmatine [cytosol] + Putrescine [periplasm] | several | - | - | -
RAFFINt2: Raffinose transport in via proton symport | H+ [extracellular space] + Raffinose [extracellular space] → H+ [cytosol] + Raffinose [cytosol] | several | - | - | -
RIBFLVt2: Riboflavin transport in via proton symport | H+ [extracellular space] + Riboflavin C17H20N4O6 [extracellular space] → H+ [cytosol] + Riboflavin C17H20N4O6 [cytosol] | several | - | BDLOJB_01515 | -
RMNabc: L-rhamnose transport (ATP-dependent) | ATP [cytosol] + H2O [cytosol] + L-Rhamnose [extracellular space] → ADP [cytosol] + H+ [cytosol] + Phosphate [cytosol] + L-Rhamnose [cytosol] | several | - | BDLOJB_01515 | -
SERGLUGLNtr: Tripeptide transport | ATP [cytosol] + H2O [cytosol] + Serine-glutamine-glycine tripeptide [extracellular space] → ADP [cytosol] + H+ [cytosol] + Phosphate [cytosol] + Serine-glutamine-glycine tripeptide [cytosol] | several | - | BDLOJB_02916 | -
SKMt2 | H+ [extracellular space] + Shikimate [extracellular space] → H+ [cytosol] + Shikimate [cytosol] | several | - | BDLOJB_01288 | -
SMIA2abc: Siderophore Mediated Iron Acquisition: Staphyloferrin B transport via ABC | ATP [cytosol] + H2O [cytosol] + Iron bound extracellular staphyloferrin A [extracellular space] → ADP [cytosol] + Fe2+ [cytosol] + H+ [cytosol] + Phosphate [cytosol] + Staphyloferrin A [cytosol] | several | - | - | -
STFRNAt | Staphyloferrin A [cytosol] → Staphyloferrin A [extracellular space] | several | - | BDLOJB_02160 and BDLOJB_02760 | -
SO4t2: Sulfate transport in via proton symport | H+ [extracellular space] + Sulfate [extracellular space] → H+ [cytosol] + Sulfate [cytosol] | several | - | BDLOJB_03360 | -
SPMDabc: Spermidine transport via ABC system | ATP [cytosol] + H2O [cytosol] + Spermidine [extracellular space] → ADP [cytosol] + H+ [cytosol] + Phosphate [cytosol] + Spermidine [cytosol] | several | 3.6.3.31 | BDLOJB_01723 | -
SULabc: Sulfate transport via ABC system | ATP [cytosol] + H2O [cytosol] + Sulfate [extracellular space] → ADP [cytosol] + H+ [cytosol] + Phosphate [cytosol] + Sulfate [cytosol] | several | 3.6.3.25 | BDLOJB_01515 | -
St: Sulfur diffusion | Sulfur [extracellular space] ⇌ Sulfur [cytosol] | several | - | none (spontaneous) | -
TAURabc: Taurine transport via ABC system | ATP [cytosol] + H2O [cytosol] + Taurine [extracellular space] → ADP [cytosol] + H+ [cytosol] + Phosphate [cytosol] + Taurine [cytosol] | several | 3.6.3.36 | BDLOJB_04957 | -
THMabc: Thiamine transport via ABC system | ATP [cytosol] + H2O [cytosol] + Thiamin [extracellular space] → ADP [cytosol] + H+ [cytosol] + Phosphate [cytosol] + Thiamin [cytosol] | several | - | BDLOJB_03839 | -
TSULP: Thiosulfate permease | H+ [extracellular space] + Thiosulfate [extracellular space] → H+ [cytosol] + Thiosulfate [cytosol] | several | - | BDLOJB_01186 | -
TSULabc: Thiosulfate transport via ABC system | ATP [cytosol] + H2O [cytosol] + Thiosulfate [extracellular space] → ADP [cytosol] + H+ [cytosol] + Phosphate [cytosol] + Thiosulfate [cytosol] | several | 3.6.3.25 | BDLOJB_01515 | -
TTDCAt2pp: Tetradecanoate transport via proton symport | H+ [periplasm] + Tetradecanoate (n-C14:0) [periplasm] → H+ [cytosol] + Tetradecanoate (n-C14:0) [cytosol] | several | - | - | -
VALabc: L-valine transport via ABC system | ATP [cytosol] + H2O [cytosol] + L-Valine [extracellular space] → ADP [cytosol] + H+ [cytosol] + Phosphate [cytosol] + L-Valine [cytosol] | several | - | BDLOJB_00577 | -
XYL3abc: Xylotriose ABC transport | ATP [cytosol] + H2O [cytosol] + Xylotriose [extracellular space] → ADP [cytosol] + H+ [cytosol] + Phosphate [cytosol] + Xylotriose [cytosol] | several | - | - | -
XYLANabc: Oligo-xylan ABC transport | ATP [cytosol] + H2O [cytosol] + Xylan (4 backbone units, 1 glcur side chain) [extracellular space] → ADP [cytosol] + H+ [cytosol] + Phosphate [cytosol] + Xylan (4 backbone units, 1 glcur side chain) [cytosol] | several | - | - | -
XYLBabc: Xylobiose ABC transport | ATP [cytosol] + H2O [cytosol] + Xylobiose [extracellular space] → ADP [cytosol] + H+ [cytosol] + Phosphate [cytosol] + Xylobiose [cytosol] | several | - | - | -
XYLabc: D-xylose transport via ABC system | ATP [cytosol] + H2O [cytosol] + D-Xylose [extracellular space] → ADP [cytosol] + H+ [cytosol] + Phosphate [cytosol] + D-Xylose [cytosol] | several | - | BDLOJB_00457 | -
XYLt2: D-xylose transport in via proton symport | H+ [extracellular space] + D-Xylose [extracellular space] → H+ [cytosol] + D-Xylose [cytosol] | several | - | BDLOJB_04752 | -
ZNabc: Zinc transport via ABC system | ATP [cytosol] + H2O [cytosol] + Zinc [extracellular space] → ADP [cytosol] + H+ [cytosol] + Phosphate [cytosol] + Zinc [cytosol] | several | 3.6.3.5 | BDLOJB_01515 or BDLOJB_04329 or BDLOJB_04550 | -
r0963: Facilitated diffusion | Folate [extracellular space] → Folate [cytosol] | several | - | BDLOJB_01515 | -
ACTNabc: Acetoin transport via ABC system | R Acetoin [extracellular space] + ATP [cytosol] + H2O [cytosol] → R Acetoin [cytosol] + ADP [cytosol] + H+ [cytosol] + Phosphate [cytosol] | several | - | BDLOJB_03182 | -
ACTNabc1: Acetoin efflux  via ABC system | R Acetoin [cytosol] + ATP [cytosol] + H2O [cytosol] → R Acetoin [extracellular space] + ADP [cytosol] + H+ [cytosol] + Phosphate [cytosol] | several | - | BDLOJB_03182 | -
COBALTt5: Cobalt (Co+2) transport via diffusion (extracellular to cytoplasm) | Co2+ [cytosol] ⇌ Co2+ [extracellular space] | several | - | BDLOJB_01538 or BDLOJB_01707 or BDLOJB_04347 | -
COabc: Cobalt transport via ABC system | ATP [cytosol] + Co2+ [extracellular space] + H2O [cytosol] → ADP [cytosol] + Co2+ [cytosol] + H+ [cytosol] + Phosphate [cytosol] | several | - | BDLOJB_01318 or BDLOJB_03583 | -
Cuabc: Copper transport via ABC system | ATP [cytosol] + Copper [extracellular space] + H2O [cytosol] → ADP [cytosol] + Copper [cytosol] + H+ [cytosol] + Phosphate [cytosol] | several | 3.6.3.4 | BDLOJB_04233 | -
Cut1: Copper export via ATPase | ATP [cytosol] + Copper [cytosol] + H2O [cytosol] → ADP [cytosol] + Copper [extracellular space] + H+ [cytosol] + Phosphate [cytosol] | several | 3.6.3.4 | BDLOJB_04233 | -
NIabc: Nickel transport via ABC system | ATP [cytosol] + H2O [cytosol] + Nickel [extracellular space] → ADP [cytosol] + H+ [cytosol] + Nickel [cytosol] + Phosphate [cytosol] | several | 3.6.3.24 | BDLOJB_00577 | -
NIt5: Nickel transport in/out via permease(noH+) | Nickel [cytosol] ⇌ Nickel [extracellular space] | several | - | BDLOJB_04347 | -
RIBabc: D-ribose transport via ABC system | ATP [cytosol] + H2O [cytosol] + D-Ribose [extracellular space] → ADP [cytosol] + H+ [cytosol] + Phosphate [cytosol] + D-Ribose [cytosol] | several | 3.6.3.17 | BDLOJB_00410 or BDLOJB_02737 or BDLOJB_04568 or (BDLOJB_00740 and BDLOJB_01131) | -
RIBabc1: D ribose transport out via ABC system | ATP [cytosol] + H2O [cytosol] + D-Ribose [cytosol] → ADP [cytosol] + H+ [cytosol] + Phosphate [cytosol] + D-Ribose [extracellular space] | several | - | BDLOJB_02737 | -
Boundary reactions, extracellular space, both ways: 4-Hydroxy-benzyl alcohol; L Arabinitol; Methanethiol; Dihydroxyacetone.